Gut microbiome atlas model msp_1325: Transport
Organism: Megasphaera micronuciformis (metagenomic species pangenome msp_1325)
152 reactions.
The model file names no subsystems; reactions are grouped by the subsystem or pathway that their identifiers have in BiGG, VMH, KEGG or MetaCyc, so a group may be only a fragment of its pathway.

1. t_Cl
   Cl- [boundary] ⇌ Cl- [cytosol]

2. t_Sulfate
   Sulfate [boundary] ⇌ Sulfate [cytosol]

3. t_Cu2+
   Cu2+ [boundary] ⇌ Cu2+ [cytosol]

4. t_Mg
   Mg [boundary] ⇌ Mg [cytosol]

5. t_Ca2+
   Ca2+ [boundary] ⇌ Ca2+ [cytosol]

6. t_NH3
   NH3 [boundary] ⇌ NH3 [cytosol]

7. t_H2O
   H2O [boundary] ⇌ H2O [cytosol]

8. t_Biomass
   Biomass [boundary] ⇌ Biomass [cytosol]

9. t_Butyrate
   Butyrate [boundary] ⇌ Butyrate [cytosol]

10. t_D-Lactate
   D-Lactate [boundary] ⇌ D-Lactate [cytosol]

11. t_Ethanol
   Ethanol [boundary] ⇌ Ethanol [cytosol]

12. t_Formate
   Formate [boundary] ⇌ Formate [cytosol]

13. t_H2
   H2 [boundary] ⇌ H2 [cytosol]

14. t_L-Lactate
   L-Lactate [boundary] ⇌ L-Lactate [cytosol]

15. t_Nitrite
   Nitrite [boundary] ⇌ Nitrite [cytosol]

16. t_Phosphate
   Phosphate [boundary] ⇌ Phosphate [cytosol]

17. t_Propionate
   Propionate [boundary] ⇌ Propionate [cytosol]

18. t_O2
   O2 [boundary] ⇌ O2 [cytosol]

19. t_D-Glucose
   D-Glucose [boundary] ⇌ D-Glucose [cytosol]

20. t_CO2
   CO2 [boundary] ⇌ CO2 [cytosol]

21. t_Acetate
   Acetate [boundary] ⇌ Acetate [cytosol]

22. t_Succinate
   Succinate [boundary] ⇌ Succinate [cytosol]

23. t_(S,S)-2,3-Butanediol
   (S,S)-2,3-Butanediol [boundary] ⇌ (S,S)-2,3-Butanediol [cytosol]

24. t_H2S
   H2S [boundary] ⇌ H2S [cytosol]

25. t_Fe2
   Fe2+ [boundary] ⇌ Fe2+ [cytosol]

26. t_fe3
   fe3 [boundary] ⇌ fe3 [cytosol]

27. t_Acetaldehyde
   Acetaldehyde [boundary] ⇌ Acetaldehyde [cytosol]

28. t_Adenosine
   Adenosine [boundary] ⇌ Adenosine [cytosol]

29. t_AMP
   AMP [boundary] ⇌ AMP [cytosol]

30. t_BIOT
   BIOT [boundary] ⇌ BIOT [cytosol]

31. t_Choline
   Choline [boundary] ⇌ Choline [cytosol]

32. t_Cytidine
   Cytidine [boundary] ⇌ Cytidine [cytosol]

33. t_Cytosine
   Cytosine [boundary] ⇌ Cytosine [cytosol]

34. t_DAlanine
   D-Alanine [boundary] ⇌ D-Alanine [cytosol]

35. t_Deoxyadenosine
   Deoxyadenosine [boundary] ⇌ Deoxyadenosine [cytosol]

36. t_Deoxycytidine
   Deoxycytidine [boundary] ⇌ Deoxycytidine [cytosol]

37. t_Deoxyguanosine
   Deoxyguanosine [boundary] ⇌ Deoxyguanosine [cytosol]

38. t_Deoxyinosine
   Deoxyinosine [boundary] ⇌ Deoxyinosine [cytosol]

39. t_Deoxyuridine
   Deoxyuridine [boundary] ⇌ Deoxyuridine [cytosol]

40. t_DRibose
   D-Ribose [boundary] ⇌ D-Ribose [cytosol]

41. t_GLUM
   GLUM [boundary] ⇌ GLUM [cytosol]

42. t_Glycerol
   Glycerol [boundary] ⇌ Glycerol [cytosol]

43. t_GSH
   GSH [boundary] ⇌ GSH [cytosol]

44. t_Guanine
   Guanine [boundary] ⇌ Guanine [cytosol]

45. t_H2S2O3
   H2S2O3 [boundary] ⇌ H2S2O3 [cytosol]

46. t_Heme
   Heme [boundary] ⇌ Heme [cytosol]

47. t_Homocysteine
   Homocysteine [boundary] ⇌ Homocysteine [cytosol]

48. t_HYXN
   HYXN [boundary] ⇌ HYXN [cytosol]

49. t_Inosine
   Inosine [boundary] ⇌ Inosine [cytosol]

50. t_LACT
   LACT [boundary] ⇌ LACT [cytosol]

51. t_LAlanine
   L-Alanine [boundary] ⇌ L-Alanine [cytosol]

52. t_LArginine
   L-Arginine [boundary] ⇌ L-Arginine [cytosol]

53. t_LAsparagine
   L-Asparagine [boundary] ⇌ L-Asparagine [cytosol]

54. t_LAspartate
   L-Aspartate [boundary] ⇌ L-Aspartate [cytosol]

55. t_LCysteine
   L-Cysteine [boundary] ⇌ L-Cysteine [cytosol]

56. t_LGlutamate
   L-Glutamate [boundary] ⇌ L-Glutamate [cytosol]

57. t_LGlutamine
   L-Glutamine [boundary] ⇌ L-Glutamine [cytosol]

58. t_LHistidine
   L-Histidine [boundary] ⇌ L-Histidine [cytosol]

59. t_LInositol
   L-Inositol [boundary] ⇌ L-Inositol [cytosol]

60. t_LIsoleucine
   L-Isoleucine [boundary] ⇌ L-Isoleucine [cytosol]

61. t_LLeucine
   L-Leucine [boundary] ⇌ L-Leucine [cytosol]

62. t_LLysine
   L-Lysine [boundary] ⇌ L-Lysine [cytosol]

63. t_LMethionine
   L-Methionine [boundary] ⇌ L-Methionine [cytosol]

64. t_LPhenylalanine
   L-Phenylalanine [boundary] ⇌ L-Phenylalanine [cytosol]

65. t_LThreonine
   L-Threonine [boundary] ⇌ L-Threonine [cytosol]

66. t_LTryptophan
   L-Tryptophan [boundary] ⇌ L-Tryptophan [cytosol]

67. t_LTyrosine
   L-Tyrosine [boundary] ⇌ L-Tyrosine [cytosol]

68. t_LValine
   L-Valine [boundary] ⇌ L-Valine [cytosol]

69. t_Maltose
   Maltose [boundary] ⇌ Maltose [cytosol]

70. t_Niacin
   Niacin [boundary] ⇌ Niacin [cytosol]

71. t_Ornithine
   Ornithine [boundary] ⇌ Ornithine [cytosol]

72. t_PPi
   PPi [boundary] ⇌ PPi [cytosol]

73. t_Pyridoxol
   Pyridoxol [boundary] ⇌ Pyridoxol [cytosol]

74. t_XAN
   XAN [boundary] ⇌ XAN [cytosol]

75. t_5Deoxyadenosine
   5'-Deoxyadenosine [boundary] ⇌ 5'-Deoxyadenosine [cytosol]

76. t_Acetoacetate
   Acetoacetate [boundary] ⇌ Acetoacetate [cytosol]

77. t_Calomide
   Calomide [boundary] ⇌ Calomide [cytosol]

78. t_Cbl
   Cbl [boundary] ⇌ Cbl [cytosol]

79. t_Citrate
   Citrate [boundary] ⇌ Citrate [cytosol]

80. t_CysGly
   Cys-Gly [boundary] ⇌ Cys-Gly [cytosol]

81. t_Glycine
   Glycine [boundary] ⇌ Glycine [cytosol]

82. t_Glycolaldehyde
   Glycolaldehyde [boundary] ⇌ Glycolaldehyde [cytosol]

83. t_LProline
   L-Proline [boundary] ⇌ L-Proline [cytosol]

84. t_Methanol
   Methanol [boundary] ⇌ Methanol [cytosol]

85. t_NAcetylDglucosamine
   N-Acetyl-D-glucosamine [boundary] ⇌ N-Acetyl-D-glucosamine [cytosol]

86. t_PM
   PM [boundary] ⇌ PM [cytosol]

87. t_Putrescine
   Putrescine [boundary] ⇌ Putrescine [cytosol]

88. t_Pyridoxal
   Pyridoxal [boundary] ⇌ Pyridoxal [cytosol]

89. t_Riboflavin
   Riboflavin [boundary] ⇌ Riboflavin [cytosol]

90. t_Sorbitol
   Sorbitol [boundary] ⇌ Sorbitol [cytosol]

91. t_Spermidine
   Spermidine [boundary] ⇌ Spermidine [cytosol]

92. t_Sucrose
   Sucrose [boundary] ⇌ Sucrose [cytosol]

93. t_Taurine
   Taurine [boundary] ⇌ Taurine [cytosol]

94. t_Thiamin
   Thiamin [boundary] ⇌ Thiamin [cytosol]

95. t_Thymidine
   Thymidine [boundary] ⇌ Thymidine [cytosol]

96. t_Uracil
   Uracil [boundary] ⇌ Uracil [cytosol]

97. t_Uridine
   Uridine [boundary] ⇌ Uridine [cytosol]

98. t_Mn2+
   Mn2+ [boundary] ⇌ Mn2+ [cytosol]

99. t_Fumarate
   Fumarate [boundary] ⇌ Fumarate [cytosol]

100. t_Oxidized glutathione
   Oxidized glutathione [boundary] ⇌ Oxidized glutathione [cytosol]

101. t_Adenine
   Adenine [boundary] ⇌ Adenine [cytosol]

102. t_Nicotinamide
   Nicotinamide [boundary] ⇌ Nicotinamide [cytosol]

103. t_4-Hydroxybenzoate
   4-Hydroxybenzoate [boundary] ⇌ 4-Hydroxybenzoate [cytosol]

104. t_Co2+
   Co2+ [boundary] ⇌ Co2+ [cytosol]

105. t_D-Glutamate
   D-Glutamate [boundary] ⇌ D-Glutamate [cytosol]

106. t_Nitrate
   Nitrate [boundary] ⇌ Nitrate [cytosol]

107. t_Chorismate
   Chorismate [boundary] ⇌ Chorismate [cytosol]

108. t_Folate
   Folate [boundary] ⇌ Folate [cytosol]

109. t_N-Acetyl-D-mannosamine
   N-Acetyl-D-mannosamine [boundary] ⇌ N-Acetyl-D-mannosamine [cytosol]

110. t_Siroheme
   Siroheme [boundary] ⇌ Siroheme [cytosol]

111. t_Menaquinone 7
   Menaquinone 7 [boundary] ⇌ Menaquinone 7 [cytosol]

112. NADH dehydrogenase (menaquinone-7 & 4 protons) (rxn13727), EC 1.6.5.3
   NADH [cytosol] + 5 H+ [cytosol] + Menaquinone 7 [cytosol] → NAD [cytosol] + mql7 [cytosol] + 4 H+ [extracellularC]

113. NADH dehydrogenase (Menaquinone 7 & 2 protons) (rxn12665)
   NADH [cytosol] + 3 H+ [cytosol] + Menaquinone 7 [cytosol] → NAD [cytosol] + mql7 [cytosol] + 2 H+ [extracellularC]

114. t_2-Demethylmenaquinone 8
   2-Demethylmenaquinone 8 [boundary] ⇌ 2-Demethylmenaquinone 8 [cytosol]

115. NADH dehydrogenase (demethylmenaquinone-8 & 3 protons) (periplasm) (rxn08974), EC 1.6.5.3
   NADH [cytosol] + 2-Demethylmenaquinone 8 [cytosol] + H+ [extracellularC] → NAD [cytosol] + 2-Demethylmenaquinol 8 [cytosol]

116. NADH dehydrogenase (demethylmenaquinone-8 & 2.8 protons) (rxn10124), EC 1.6.5.3
   NADH [cytosol] + 3.8 H+ [cytosol] + 2-Demethylmenaquinone 8 [cytosol] → NAD [cytosol] + 2-Demethylmenaquinol 8 [cytosol] + 2.8 H+ [extracellularC]

117. t_Menaquinone 8
   Menaquinone 8 [boundary] ⇌ Menaquinone 8 [cytosol]

118. NADH dehydrogenase (menaquinone-8 & 3 protons) (periplasm) (rxn08973), EC 1.6.5.3
   NADH [cytosol] + 4 H+ [cytosol] + Menaquinone 8 [cytosol] → NAD [cytosol] + Menaquinol 8 [cytosol] + 3 H+ [extracellularC]

119. NADH dehydrogenase (menaquinone-8 & 2 protons) (rxn10123), EC 1.6.5.3
   NADH [cytosol] + 3 H+ [cytosol] + Menaquinone 8 [cytosol] → NAD [cytosol] + Menaquinol 8 [cytosol] + 2 H+ [extracellularC]

120. t_Ubiquinone-8
   Ubiquinone-8 [boundary] ⇌ Ubiquinone-8 [cytosol]

121. t_2-Oxobutyrate
   2-Oxobutyrate [boundary] ⇌ 2-Oxobutyrate [cytosol]

122. t_3MOP
   3MOP [boundary] ⇌ 3MOP [cytosol]

123. t_ABEE
   ABEE [boundary] ⇌ ABEE [cytosol]

124. t_Glycerol-3-phosphate
   Glycerol-3-phosphate [boundary] ⇌ Glycerol-3-phosphate [cytosol]

125. t_H+
   H+ [boundary] ⇌ H+ [cytosol]

126. t_indol
   indol [boundary] ⇌ indol [cytosol]

127. t_Nicotinamide ribonucleotide
   Nicotinamide ribonucleotide [boundary] ⇌ Nicotinamide ribonucleotide [cytosol]

128. t_PAN
   PAN [boundary] ⇌ PAN [cytosol]

129. t_Pyridoxal phosphate
   Pyridoxal phosphate [boundary] ⇌ Pyridoxal phosphate [cytosol]

130. t_Zn2+
   Zn2+ [boundary] ⇌ Zn2+ [cytosol]

131. t_1,2-Diacyl-sn-glycerol dioctadecanoyl
   1,2-Diacyl-sn-glycerol dioctadecanoyl [boundary] ⇌ 1,2-Diacyl-sn-glycerol dioctadecanoyl [cytosol]

132. t_meso-2,6-Diaminopimelate
   meso-2,6-Diaminopimelate [boundary] ⇌ meso-2,6-Diaminopimelate [cytosol]

133. t_L-Serine
   L-Serine [boundary] ⇌ L-Serine [cytosol]

134. t_D-Fructose
   D-Fructose [boundary] ⇌ D-Fructose [cytosol]

135. t_D-Mannose
   D-Mannose [boundary] ⇌ D-Mannose [cytosol]

136. t_Oxalate
   Oxalate [boundary] ⇌ Oxalate [cytosol]

137. t_beta D-Galactose
   beta D-Galactose [boundary] ⇌ beta D-Galactose [cytosol]

138. t_Starch
   Starch [boundary] ⇌ Starch [cytosol]

139. t_octanoate
   octanoate [boundary] ⇌ octanoate [cytosol]

140. t_Melibiose
   Melibiose [boundary] ⇌ Melibiose [cytosol]

141. t_Amylose
   Amylose [boundary] ⇌ Amylose [cytosol]

142. t_Raffinose_Melitose
   Melitose [boundary] ⇌ Melitose [cytosol]

143. t_Isovaleric_acid
   Isovaleric acid [boundary] ⇌ Isovaleric acid [cytosol]

144. t_H2O2
   H2O2 [boundary] ⇌ H2O2 [cytosol]

145. t_Nitric_oxide
   NO [boundary] ⇌ NO [cytosol]

146. NADH dehydrogenase (ubiquinone-8 & 3 protons) (periplasm) (rxn08972), EC 1.6.5.3
   NADH [cytosol] + 4 H+ [cytosol] + Ubiquinone-8 [cytosol] → NAD [cytosol] + Ubiquinol-8 [cytosol] + 3 H+ [extracellularC]

147. NADH:ubiquinone oxidoreductase (rxn06111), EC 1.6.5.3, 1.6.99.3
   QH2 [cytosol] → Q [cytosol] + 2 H+ [extracellularC]

148. NADH dehydrogenase (ubiquinone-8 & 4 protons) (rxn13726), EC 1.6.5.3
   NADH [cytosol] + 5 H+ [cytosol] + Ubiquinone-8 [cytosol] → NAD [cytosol] + Ubiquinol-8 [cytosol] + 4 H+ [extracellularC]

149. NADH dehydrogenase (methylmenaquinone-7 & 4 protons) (rxn13729), EC 1.6.5.3
   NADH [cytosol] + 5 H+ [cytosol] + methylmenaquinone 7 [cytosol] → NAD [cytosol] + methymenaquinol 7 [cytosol] + 4 H+ [extracellularC]

150. NADH dehydrogenase (ubiquinone-8 & 3.5 protons) (rxn10122), EC 1.6.5.3
   NADH [cytosol] + 4.5 H+ [cytosol] + Ubiquinone-8 [cytosol] → NAD [cytosol] + Ubiquinol-8 [cytosol] + 3.5 H+ [extracellularC]

151. t_Sulfite
   Sulfite [boundary] ⇌ Sulfite [cytosol]

152. t_Nitrogen
   N2 [boundary] ⇌ N2 [cytosol]